Reactions with no subsystem in Candidatus Arthromitus sp. SFB-rat-Yit (part 3 of 3)
Subsystem of Path2Models BMID000000140526, a genome-scale metabolic model of Candidatus Arthromitus sp. SFB-rat-Yit. It holds 423 reactions and 171 genes.

reaction | equation | compartment | EC | gene rule | PMID
MNXR62177_i | H(+) + UDP + L-thyroxine phenolic β-D-glucuronide <-> thyroxine + UDP-alpha-D-glucuronate(3-) | intracellular | 2.4.1.17 | MetaCyc_GJV4_1163_MONOMER | -
MNXR64214_i | UDP + a glucuronosylated glucuronoside acceptor <-> a non-glucuronosylated glucuronoside acceptor + UDP-alpha-D-glucuronate(3-) | intracellular | 2.4.1.17 | MetaCyc_GJV4_1163_MONOMER | -
MNXR62277_i | H(+) + UDP + N-acetyl-serotonin glucuronide <-> N-acetylserotonin + UDP-alpha-D-glucuronate(3-) | intracellular | 2.4.1.17 | MetaCyc_GJV4_1163_MONOMER | -
MNXR64121_i | H(+) + UDP + trans-3-hydroxycotinine-glucuronide <-> trans-3-hydroxycotinine + UDP-alpha-D-glucuronate(3-) | intracellular | 2.4.1.17 | MetaCyc_GJV4_1163_MONOMER | -
MNXR62178_i | H(+) + 3,5,3'-triiodo-L-thyronine phenolic β-D-glucuronide + UDP <-> 3,3',5-triiodo-L-thyronine + UDP-alpha-D-glucuronate(3-) | intracellular | 2.4.1.17 | MetaCyc_GJV4_1163_MONOMER | -
MNXR62180_i | H(+) + 3,5,3'-triiodo-L-thyronine acyl β-D-glucuronide + UDP <-> 3,3',5-triiodo-L-thyronine + UDP-alpha-D-glucuronate(3-) | intracellular | 2.4.1.17 | MetaCyc_GJV4_1163_MONOMER | -
MNXR62182_i | UDP + tetraiodothyroacetate ester glucuronide <-> UDP-alpha-D-glucuronate(3-) + tetraiodothyroacetate | intracellular | 2.4.1.17 | MetaCyc_GJV4_1163_MONOMER | -
MNXR62181_i | H(+) + UDP + tetraiodothyroacetate ether glucuronide <-> UDP-alpha-D-glucuronate(3-) + tetraiodothyroacetate | intracellular | 2.4.1.17 | MetaCyc_GJV4_1163_MONOMER | -
MNXR62210_i | H(+) + 5-hydroxytryptophol glucuronide + UDP <-> 5-hydroxytryptophol + UDP-alpha-D-glucuronate(3-) | intracellular | 2.4.1.17 | MetaCyc_GJV4_1163_MONOMER | -
MNXR64151_i | UDP + nicotine-glucuronide <-> (S)-nicotine + UDP-alpha-D-glucuronate(3-) | intracellular | 2.4.1.17 | MetaCyc_GJV4_1163_MONOMER | -
3-Ketolactose galactohydrolase | H2O + 3'-ketolactose <-> beta-D-glucose + 3-keto-beta-D-galactose | intracellular | 3.2.1.23 | MetaCyc_GJV4_140_MONOMER | -
MNXR61892_i | H2O + alpha-lactose <-> beta-D-glucose + beta-D-galactose | intracellular | 3.2.1.108, 3.2.1.23 | MetaCyc_GJV4_140_MONOMER | -
MNXR22118_i | 2 H2O + XLLG xyloglucan oligosaccharide <-> 2 beta-D-galactose + XXXG xyloglucan oligosaccharide | intracellular | 3.2.1.23 | MetaCyc_GJV4_140_MONOMER | -
MNXR22116_i | H2O + XXLG xyloglucan oligosaccharide <-> beta-D-galactose + XXXG xyloglucan oligosaccharide | intracellular | 3.2.1.23 | MetaCyc_GJV4_140_MONOMER | -
MNXR61701_i | H2O + a beta-D-galactoside <-> beta-D-galactose + a non galactosylated galactose acceptor | intracellular | 3.2.1.23 | MetaCyc_GJV4_140_MONOMER | -
MNXR22117_i | H2O + XLXG xyloglucan oligosaccharide <-> beta-D-galactose + XXXG xyloglucan oligosaccharide | intracellular | 3.2.1.23 | MetaCyc_GJV4_140_MONOMER | -
MNXR21745_i | a 23S rRNA pseudouridine955/2504/2580 <-> a 23S rRNA uridine955/2504/2580 | intracellular | 5.4.99.24 | MetaCyc_GJV4_112_MONOMER or MetaCyc_GJV4_269_MONOMER or MetaCyc_GJV4_791_MONOMER | -
MNXR9198_i | a 23S rRNA pseudouridine2604 <-> a uridine2604 in 23S rRNA | intracellular | 5.4.99.21 | MetaCyc_GJV4_112_MONOMER or MetaCyc_GJV4_791_MONOMER | -
MNXR24206_i | an insertion sequence element IS30 <-> an insertion sequence IS30 with integrated transposon | intracellular | 2.7.7.- | MetaCyc_GJV4_923_MONOMER | -
MNXR38070_i | H2O + 3-β-hydroxyandrost-5-en-17-one 3-sulfate <-> 3 H(+) + dehydroepiandrosterone + sulfate | intracellular | 3.1.6.2 | MetaCyc_GJV4_1366_MONOMER | -
aryl-sulfate sulfohydrolase | H(+) + phenol + sulfate <-> aryl sulfate + H2O | intracellular | 3.1.6.1 | MetaCyc_GJV4_1366_MONOMER | -
MNXR36979_i | N-acyl-D-glucosamine 6-phosphate <-> an N-acyl-D-mannosamine 6-phosphate | intracellular | 5.1.3.9 | MetaCyc_GJV4_234_MONOMER | -
MNXR20567_i | H(+) + N-acetyl-D-glucosamine 6-phosphate + ADP <-> N-acetyl-beta-D-glucosamine + ATP | intracellular | 2.7.1.59 | - | -
MNXR24134_i | selenophosphate + tRNA containing 5-methylaminomethyl-2-thiouridylate <-> tRNA containing 5-methylaminomethyl-2-selenouridine + unknown | intracellular | - | MetaCyc_GJV4_495_MONOMER | -
MNXR21744_i | a 23S rRNA pseudouridine1911/1915/1917 <-> a 23S rRNA uridine1911/1915/1917 | intracellular | 5.4.99.23 | MetaCyc_GJV4_112_MONOMER or MetaCyc_GJV4_791_MONOMER | -
D-ribose pyranase | beta-D-ribopyranose <-> beta-D-ribose | intracellular | 5.-.-.-, 5.4.99.-, 5.5.1.n1 | MetaCyc_GJV4_1306_MONOMER | -
MNXR61742_i | protein polypeptide chain <-> a peptide | intracellular | 3.4.11.15, 3.4.11.20, 3.4.11.21, 3.4.11.3, 3.4.11.6, 3.4.18.1, 3.4.21.-, 3.4.21.1, 3.4.21.10, 3.4.21.100, 3.4.21.102, 3.4.21.103, 3.4.21.106, 3.4.21.107, 3.4.21.108, 3.4.21.109, 3.4.21.112, 3.4.21.117, 3.4.21.118, 3.4.21.12, 3.4.21.19, 3.4.21.2, 3.4.21.20, 3.4.21.25, 3.4.21.26, 3.4.21.3, 3.4.21.34, 3.4.21.35, 3.4.21.36, 3.4.21.37, 3.4.21.39, 3.4.21.4, 3.4.21.48, 3.4.21.49, 3.4.21.50, 3.4.21.53, 3.4.21.57, 3.4.21.59, 3.4.21.61, 3.4.21.62, 3.4.21.63, 3.4.21.64, 3.4.21.65, 3.4.21.66, 3.4.21.67, 3.4.21.70, 3.4.21.71, 3.4.21.76, 3.4.21.78, 3.4.21.79, 3.4.21.80, 3.4.21.81, 3.4.21.82, 3.4.21.90, 3.4.21.91, 3.4.21.92, 3.4.21.93, 3.4.21.94, 3.4.21.96, 3.4.21.97, 3.4.21.99, 3.4.22.1, 3.4.22.10, 3.4.22.15, 3.4.22.16, 3.4.22.2, 3.4.22.25, 3.4.22.27, 3.4.22.3, 3.4.22.30, 3.4.22.31, 3.4.22.32, 3.4.22.33, 3.4.22.34, 3.4.22.35, 3.4.22.37, 3.4.22.38, 3.4.22.39, 3.4.22.41, 3.4.22.42, 3.4.22.43, 3.4.22.44, 3.4.22.46, 3.4.22.47, 3.4.22.48, 3.4.22.50, 3.4.22.51, 3.4.22.52, 3.4.22.6, 3.4.22.67, 3.4.22.7, 3.4.22.8, 3.4.23.1, 3.4.23.12, 3.4.23.16, 3.4.23.18, 3.4.23.19, 3.4.23.2, 3.4.23.20, 3.4.23.21, 3.4.23.22, 3.4.23.23, 3.4.23.24, 3.4.23.25, 3.4.23.26, 3.4.23.28, 3.4.23.29, 3.4.23.3, 3.4.23.30, 3.4.23.31, 3.4.23.32, 3.4.23.34, 3.4.23.40, 3.4.23.41, 3.4.23.42, 3.4.23.44, 3.4.23.47, 3.4.23.49, 3.4.23.5, 3.4.24.1, 3.4.24.11, 3.4.24.12, 3.4.24.15, 3.4.24.17, 3.4.24.18, 3.4.24.20, 3.4.24.21, 3.4.24.22, 3.4.24.23, 3.4.24.24, 3.4.24.25, 3.4.24.26, 3.4.24.27, 3.4.24.28, 3.4.24.29, 3.4.24.30, 3.4.24.31, 3.4.24.33, 3.4.24.34, 3.4.24.35, 3.4.24.36, 3.4.24.37, 3.4.24.38, 3.4.24.39, 3.4.24.40, 3.4.24.41, 3.4.24.42, 3.4.24.43, 3.4.24.44, 3.4.24.45, 3.4.24.46, 3.4.24.47, 3.4.24.48, 3.4.24.49, 3.4.24.50, 3.4.24.51, 3.4.24.52, 3.4.24.53, 3.4.24.54, 3.4.24.6, 3.4.24.60, 3.4.24.61, 3.4.24.62, 3.4.24.63, 3.4.24.65, 3.4.24.66, 3.4.24.67, 3.4.24.69, 3.4.24.72, 3.4.24.73, 3.4.24.74, 3.4.24.78, 3.4.24.81, 3.4.24.83, 3.4.24.85, 3.4.25.1, 5.3.4.1 | MetaCyc_GJV4_243_MONOMER or MetaCyc_GJV4_547_MONOMER or MetaCyc_GJV4_788_MONOMER or MetaCyc_GJV4_659_MONOMER or MetaCyc_GJV4_110_MONOMER | -
MNXR61739_i | H2O + a peptide <-> an L-amino acid + a peptide | intracellular | 3.4.11.1, 3.4.11.14, 3.4.11.16, 3.4.11.9, 3.4.16.5, 3.4.17.1, 3.4.17.18, 3.4.17.19 | MetaCyc_GJV4_206_MONOMER or MetaCyc_GJV4_1341_MONOMER | -
MNXR37938_i | aspartate(1-) + an L-amino acid <-> β-aspartyl dipeptide + H2O | intracellular | 3.4.19.- | MetaCyc_GJV4_1232_MONOMER | -
MNXR61809_i | H2O + a O-sialoglycoprotein <-> a peptide | intracellular | 3.4.24.57 | MetaCyc_GJV4_241_MONOMER or MetaCyc_GJV4_1132_MONOMER | -
MNXR61786_i | H2O + a peptide with a leader sequence <-> a leader sequence + a peptide | intracellular | 3.4.21.89 | MetaCyc_GJV4_103_MONOMER or MetaCyc_GJV4_283_MONOMER | -
MNXR61744_i | H2O + a protein with N-terminal methionine <-> L-methionine zwitterion + a peptide | intracellular | 3.4.11.18 | MetaCyc_GJV4_1249_MONOMER | -
MNXR61801_i | a cleaved type IV prepillin + a peptide <-> a type IV prepillin | intracellular | 3.4.23.43 | MetaCyc_GJV4_879_MONOMER | -
MNXR61806_i | H2O + peptidoglycan <-> N-acetylmuramate + a peptide | intracellular | 3.4.24.32, 3.5.1.28 | MetaCyc_GJV4_169_MONOMER or MetaCyc_GJV4_194_MONOMER or MetaCyc_GJV4_710_MONOMER or MetaCyc_GJV4_980_MONOMER or MetaCyc_GJV4_1235_MONOMER or MetaCyc_GJV4_1391_MONOMER | -
MNXR61702_i | A + alpha-D-mannose <-> H2O + alpha-D-mannoside | intracellular | 3.2.1.24 | MetaCyc_GJV4_694_MONOMER | -
MNXR48354_i | a tRNA pseudouridine38-40 <-> a tRNA uridine38-40 | intracellular | 5.4.99.12 | MetaCyc_GJV4_653_MONOMER | -
RXN-14026 | CMP + H2O <-> cytidine + phosphate | intracellular | - | MetaCyc_GJV4_580_MONOMER | -
MNXR63934_i | protoporphyrinogen(2-) + 3 a menaquinone <-> 3 a menaquinol + Protoporphyrin | intracellular | 1.3.5.3 | - | -
MNXR52112_i | succinate(2-) + a menaquinone <-> a menaquinol + fumarate(2-) | intracellular | 1.3.5.4 | - | -
MNXR57101_i | H(+) + AMP + Thiamine diphosphate <-> ATP + thiamine(1+) | intracellular | 2.7.6.2 | MetaCyc_GJV4_543_MONOMER | -
2-O-(6-phospho-alpha-D-mannosyl)-D-glycerate 6-phosphomannohydrolase | H2O + 2-O-(6-phospho-alpha-D-mannosyl)-D-glycerate <-> D-glycerate + D-mannopyranose 6-phosphate(2-) | intracellular | 3.2.1.170 | MetaCyc_GJV4_694_MONOMER | -
MNXR63914_i | alpha-lactose <-> beta-(1->6)-galactobiose | intracellular | 3.2.1.- | MetaCyc_GJV4_140_MONOMER | -
MNXR63873_i | single-stranded DNA <-> a short RNA Segment | intracellular | 2.7.7.- | MetaCyc_GJV4_479_MONOMER | -
MNXR61658_i | 5S rRNA precursor + 2 H2O <-> a mature 5S-rRNA + 2 oligonucleotide | intracellular | 3.1.26.8 | MetaCyc_GJV4_1345_MONOMER | -
ATP:D-hexose 6-phosphotransferase | H(+) + D-hexose 6-phosphate + ADP <-> D-hexose + ATP | intracellular | 2.7.1.1 | MetaCyc_GJV4_690_MONOMER | -
MNXR62026_i | (6S)-5,6,7,8-tetrahydrofolate + N-formylmethionyl-tRNA(fMet) <-> 10-formyltetrahydrofolate(2-) + L-methionyl-tRNA(fMet) | intracellular | 2.1.2.9 | MetaCyc_GJV4_536_MONOMER | -
MNXR2316_i | (6R)-5,10-methenyltetrahydrofolate + ADP + phosphate <-> (6S)-5-formyltetrahydrofolate(2-) + ATP | intracellular | 6.3.3.2 | - | -
MNXR61838_i | ATP + double-stranded DNA <-> a negatively supercoiled DNA + ADP + phosphate | intracellular | 5.99.1.3 | MetaCyc_GJV4_5_MONOMER or MetaCyc_GJV4_6_MONOMER | -
MNXR20040_i | a negatively supercoiled DNA <-> a relaxed DNA | intracellular | 5.99.1.2 | MetaCyc_GJV4_636_MONOMER | -
MNXR62354_i | H(+) + N-acetylmuramoyl-L-alanyl-D-glutamyl-L-lysyl-D-alanine-diphosphoundecaprenyl-N-acetylglucosamine + UDP <-> N-acetylmuramoyl-L-alanyl-γ-D-glutamyl-L-lysyl- D-alanyl-diphosphoundecaprenol + UDP-N-acetyl-alpha-D-glucosamine(2-) | intracellular | 2.4.1.227 | - | -
MNXR37391_i | ditrans,octacis-undecaprenyl phosphate + UDP-N-acetylmuramoyl-L-alanyl-γ-D-glutamyl-L-lysyl-D-alanine <-> N-acetylmuramoyl-L-alanyl-γ-D-glutamyl-L-lysyl- D-alanyl-diphosphoundecaprenol + UMP(2-) | intracellular | 2.7.8.13 | MetaCyc_GJV4_797_MONOMER | -
RXN-14025 | UMP(2-) + H2O <-> uridine + phosphate | intracellular | - | MetaCyc_GJV4_580_MONOMER | -
MNXR36198_i | UDP-N-acetylmuramoyl-L-alanyl-gamma-D-glutamyl-L-lysyl-D-alanyl-D-alanine(3-) + ditrans,octacis-undecaprenyl phosphate <-> undecaprenyldiphosphonato-N-acetylmuramoyl-L-alanyl-D-gamma-glutamyl-L-lysyl-D-alanyl-D-alanine + UMP(2-) | intracellular | 2.7.8.13 | MetaCyc_GJV4_797_MONOMER | -
MNXR62269_i | UDP-N-acetylmuramoyl-L-alanyl-D-glutamyl-6-carboxy-L-lysyl-D-alanyl-D-alanine + trans,octacis-decaprenyl phosphate <-> N-acetylmuramoyl-pentapeptide-diphospho-decaprenol + UMP(2-) | intracellular | 2.7.8.- | MetaCyc_GJV4_797_MONOMER | -
MNXR62270_i | H(+) + N-acetylglucosamine--N-acetylmuramyl-(pentapeptide) pyrophosphoryl-decaprenol + UDP <-> N-acetylmuramoyl-pentapeptide-diphospho-decaprenol + UDP-N-acetyl-alpha-D-glucosamine(2-) | intracellular | 2.4.1.227 | MetaCyc_GJV4_450_MONOMER | -
MNXR24217_i | a peptidoglycan polymer <-> a peptidoglycan polymer with GlcNAc end + a peptidoglycan polymer with 1,6-anhydromuropeptide end | intracellular | 3.2.1.- | MetaCyc_GJV4_964_MONOMER | -
MNXR21182_i | 4 H2O + 2 a peptidoglycan dimer (mycobacteria) <-> H(+) + a peptidoglycan with D,D cross-links (mycobacteria) + 4 D-alanine zwitterion + ω, mono-trans,octa-cis-decaprenyl diphosphate | intracellular | - | MetaCyc_GJV4_772_MONOMER | -
MNXR21372_i | H(+) + ω, mono-trans,octa-cis-decaprenyl diphosphate + a peptidoglycan dimer (mycobacteria) <-> 2 N-acetylglucosamine--N-acetylmuramyl-(pentapeptide) pyrophosphoryl-decaprenol | intracellular | 2.4.1.- | MetaCyc_GJV4_89_MONOMER or MetaCyc_GJV4_728_MONOMER | -
MNXR21181_i | 4 H2O + 2 a peptidoglycan dimer (mycobacteria) <-> H(+) + a peptidoglycan with L,D cross-links (mycobacteria) + 4 D-alanine zwitterion + ω, mono-trans,octa-cis-decaprenyl diphosphate | intracellular | - | - | -
MNXR35070_i | D-alanine zwitterion + UDP-N-acetylmuramoyl-L-alanyl-γ-D-glutamyl-L-lysyl-D-alanine <-> UDP-N-acetylmuramoyl-L-alanyl-gamma-D-glutamyl-L-lysyl-D-alanyl-D-alanine(3-) + H2O | intracellular | 3.4.17.14 | MetaCyc_GJV4_380_MONOMER or MetaCyc_GJV4_525_MONOMER or MetaCyc_GJV4_1008_MONOMER or MetaCyc_GJV4_1127_MONOMER | -
MNXR26369_i | H(+) + UDP-N-acetylmuramoyl-L-alanyl-gamma-D-glutamyl-L-lysyl-D-alanyl-D-alanine(3-) + ADP + phosphate <-> ATP + D-alanyl-D-alanine + UDP-N-acetylmuramoyl-L-alanyl-D-gamma-glutamyl-L-lysine(3-) | intracellular | 6.3.2.10 | MetaCyc_GJV4_798_MONOMER | -
MNXR19851_i | D-alanine zwitterion + a N-acetylglucosamine--N-acetylmuramyl-(tetrapeptide) pyrophosphoryl-undecaprenol <-> a lipid II + H2O | intracellular | 3.4.16.4 | MetaCyc_GJV4_380_MONOMER or MetaCyc_GJV4_525_MONOMER or MetaCyc_GJV4_1008_MONOMER or MetaCyc_GJV4_1127_MONOMER | -
MNXR62356_i | H(+) + a peptidoglycan tetramer with L,D cross-links (L-lys-D-Asn-L-Lys) + 4 D-alanine zwitterion + Undecaprenyl diphosphate <-> 2 a peptidoglycan dimer (tetrapeptide) + 3 H2O | intracellular | 3.4.16.- | - | -
UDP-N-acetylmuramoyl-L-alanyl-D-glutamyl-6-carboxy-L-lysyl-D-alanyl-D-alanine carboxypeptidase | D-alanine zwitterion + UDP-N-acetylmuramoyl-L-alanyl-D-glutamyl-meso-2,6-diaminoheptanedioate-D-alanine(4-) <-> UDP-N-acetylmuramoyl-L-alanyl-D-glutamyl-6-carboxy-L-lysyl-D-alanyl-D-alanine + H2O | intracellular | 3.4.17.8 | MetaCyc_GJV4_380_MONOMER or MetaCyc_GJV4_525_MONOMER or MetaCyc_GJV4_1008_MONOMER or MetaCyc_GJV4_1127_MONOMER | -
MNXR62348_i | a peptidoglycan dimer (meso-diaminopimelate containing) + 2 H2O <-> a peptidoglycan with D,D cross-links (meso-diaminopimelate containing) + 2 D-alanine zwitterion + Undecaprenyl diphosphate | intracellular | 3.4.16.4 | MetaCyc_GJV4_380_MONOMER or MetaCyc_GJV4_525_MONOMER or MetaCyc_GJV4_1008_MONOMER or MetaCyc_GJV4_1127_MONOMER | -
MNXR62358_i | H(+) + a peptidoglycan with D,D cross-link (E. faecium) + 4 D-alanine zwitterion + Undecaprenyl diphosphate <-> 2 a peptidoglycan dimer (E. faeciums) + 3 H2O | intracellular | 3.4.16.4 | MetaCyc_GJV4_380_MONOMER or MetaCyc_GJV4_525_MONOMER or MetaCyc_GJV4_1008_MONOMER or MetaCyc_GJV4_1127_MONOMER | -
MNXR62357_i | H(+) + a peptidoglycan dimer (E. faeciums) + Undecaprenyl diphosphate <-> 2 N-acetylmuramoyl-L-alanyl-D-isoglutaminyl-N-(β-D-asparaginyl)-L-lysyl-D-alanyl-D-alanine-diphosphoundecaprenyl-N-acetylglucosamine | intracellular | 2.4.1.129 | MetaCyc_GJV4_89_MONOMER or MetaCyc_GJV4_728_MONOMER | -
MNXR62278_i | H(+) + a peptidoglycan with D,D cross-link (S. aureus) + 4 D-alanine zwitterion + Undecaprenyl diphosphate <-> 2 a peptidoglycan dimer (S. aureus) + 3 H2O | intracellular | 3.4.16.4 | MetaCyc_GJV4_380_MONOMER or MetaCyc_GJV4_525_MONOMER or MetaCyc_GJV4_1008_MONOMER or MetaCyc_GJV4_1127_MONOMER | -
MNXR62347_i | H(+) + a peptidoglycan dimer (S. aureus) + Undecaprenyl diphosphate <-> 2 undecaprenyldiphospho-N-acetyl-(N-acetylglucosaminyl)muramoyl-L-alanyl-D-isoglutaminyl-(glycyl)5-L-lysyl-D-alanyl-D-alanine | intracellular | 2.4.1.129 | MetaCyc_GJV4_89_MONOMER or MetaCyc_GJV4_728_MONOMER | -
MNXR63920_i | H(+) + a peptidoglycan dimer (meso-diaminopimelate containing) + Undecaprenyl diphosphate <-> 2 N-acetylmuramoyl-L-alanyl-D-glutamyl-meso-2,6-diaminopimelyl-D-alanyl-D-alanine-diphosphoundecaprenyl-N-acetylglucosamine | intracellular | 2.4.1.129 | MetaCyc_GJV4_89_MONOMER or MetaCyc_GJV4_728_MONOMER | -
MNXR61525_i | undecaprenyldiphosphonato-N-acetyl-(N-acetylglucosaminyl)muramoyl-L-alanyl-gamma-D-glutamyl-L-lysyl-D-alanyl-D-alanine + peptidoglycan <-> peptidoglycan + Undecaprenyl diphosphate | intracellular | 2.4.1.129 | MetaCyc_GJV4_89_MONOMER or MetaCyc_GJV4_728_MONOMER | -
MNXR62346_i | H2O + peptidoglycan <-> H(+) + a deacetylated peptidoglycan + acetate | intracellular | 3.5.1.104 | MetaCyc_GJV4_1128_MONOMER | -
Formyl-L-methionyl peptide amidohydrolase | H2O + formyl-L-methionyl peptide <-> H(+) + formate + methionyl peptide | intracellular | 3.5.1.88 | MetaCyc_GJV4_535_MONOMER | -
MNXR9196_i | a 16S rRNA pseudouridine516 <-> a 16S rRNA uridine516 | intracellular | 5.4.99.19 | MetaCyc_GJV4_963_MONOMER | -
MNXR62985_i | ATP + L-aspartate(1-) + cyanophycin primer <-> ADP + phosphate + cyanophycin primer-L-aspartate | intracellular | 6.3.2.29 | MetaCyc_GJV4_1169_MONOMER | -
MNXR62986_i | ATP + L-argininium(1+) + cyanophycin primer-L-aspartate <-> ADP + cyanophycin macromolecule + phosphate | intracellular | 6.3.2.30 | MetaCyc_GJV4_1169_MONOMER | -
MNXR61758_i | H2O + cyanophycin macromolecule <-> beta-L-aspartyl-L-arginine | intracellular | 3.4.15.6 | MetaCyc_GJV4_1170_MONOMER | -
MNXR61844_i | ADP + cyanophycin macromolecule + phosphate <-> [cyanophycin]-L-aspartate + ATP + L-argininium(1+) | intracellular | 6.3.2.30 | MetaCyc_GJV4_1169_MONOMER | -
MNXR61843_i | ATP + L-aspartate(1-) + cyanophycin macromolecule <-> [cyanophycin]-L-aspartate + ADP + phosphate | intracellular | 6.3.2.29 | MetaCyc_GJV4_1169_MONOMER | -
MNXR63871_i | ADP + single-stranded DNA + phosphate <-> a supercoiled duplex DNA + ATP | intracellular | - | MetaCyc_GJV4_104_MONOMER or MetaCyc_GJV4_551_MONOMER or MetaCyc_GJV4_962_MONOMER or MetaCyc_GJV4_1207_MONOMER | -
MNXR20037_i | a cis-Δ3-decenoyl-[acp] <-> a trans-Δ2-decenoyl-[acp] | intracellular | 5.3.3.14 | - | -
MNXR19906_i | cleaved repressor LexA <-> repressor LexA | intracellular | 3.4.21.88 | MetaCyc_GJV4_195_MONOMER | -
MNXR49556_i | an epoxyqueuosine34 in tRNA <-> queuosine at position 34 of a tRNA | intracellular | - | - | -
MNXR9190_i | a tRNA pseudouridine55 <-> a tRNA uridine55 | intracellular | 5.4.99.25 | MetaCyc_GJV4_1238_MONOMER | -
MNXR61854_i | pyruvate + N-acetyl-alpha-D-mannosamine <-> N-acetylneuraminate | intracellular | 4.1.3.3 | MetaCyc_GJV4_246_MONOMER | -
MNXR61711_i | A + N-acetyl-α-D-glucosamine <-> H2O + N-acetyl-alpha-D-glucosaminide | intracellular | 3.2.1.50 | MetaCyc_GJV4_81_MONOMER | -
MNXR24228_i | GlcNAc-1,6-anhMurNAc-L-Ala-γ-D-Glu-DAP-D-Ala + H2O <-> N-acetyl-β-D-glucosamine(anhydrous)-N-acetylmuramate + L-alanyl-gamma-D-glutamyl-meso-diaminopimelate-D-alanine | intracellular | 3.5.1.28 | MetaCyc_GJV4_169_MONOMER or MetaCyc_GJV4_194_MONOMER or MetaCyc_GJV4_710_MONOMER or MetaCyc_GJV4_980_MONOMER or MetaCyc_GJV4_1235_MONOMER or MetaCyc_GJV4_1391_MONOMER | -
MNXR62606_i | H2O + Asn-tRNA(Asn) <-> 2 H(+) + L-asparagine zwitterion + tRNA(Asn) | intracellular | 3.1.1.29 | MetaCyc_GJV4_1331_MONOMER | -
MNXR62102_i | ATP + cob(I)yrinate a,c-diamide <-> adenosylcob(III)yrinate a,c-diamide + triphosphate(4-) | intracellular | 2.5.1.17 | MetaCyc_GJV4_940_MONOMER | -
MNXR20028_i | a 3'-terminal unsaturated sugar + a 5'-phosphopolynucleotide <-> a DNA containing abasic site | intracellular | 4.2.99.18 | MetaCyc_GJV4_1182_MONOMER | -
MNXR61873_i | H2O + N-substituted aminoacyl-tRNA <-> an N-substituted amino acid + polynucleotide | intracellular | 3.1.1.29 | MetaCyc_GJV4_1331_MONOMER | -
MNXR23438_i | H2O + 7H-purine <-> 2 H(+) + 8-hydroxypurine | intracellular | - | - | -
MNXR23439_i | H2O + 8-hydroxypurine <-> 6,8-dihydroxypurine | intracellular | - | - | -
MNXR23436_i | H2O + hypoxanthine <-> 6,8-dihydroxypurine | intracellular | - | - | -
MNXR63612_i | H2O + 6,8-dihydroxypurine <-> 4 H(+) + urate | intracellular | - | - | -
MNXR19648_i | an AP(apurinic or apyrimidinic) site created by glycosylic bond cleavage <-> AP site removed from DNA | intracellular | 3.1.21.2 | MetaCyc_GJV4_566_MONOMER | -
MNXR49336_i | peptidylproline (ω = 180) <-> peptidylproline (ω = 0) | intracellular | 5.2.1.8 | MetaCyc_GJV4_388_MONOMER or MetaCyc_GJV4_1098_MONOMER or MetaCyc_GJV4_1330_MONOMER | -
MNXR24194_i | a DNA segment <-> a DNA segment in reverse orientation | intracellular | 5.99.1.- | MetaCyc_GJV4_663_MONOMER | -
MNXR55552_i | H(+) + guanosine 3',5'-bis(diphosphate) + AMP <-> ATP + GDP(2-) | intracellular | 2.7.6.5 | MetaCyc_GJV4_754_MONOMER | -
MNXR63988_i | H2O + dGDP + an oxidized NrdH glutaredoxin-like protein <-> GDP(2-) + a reduced NrdH glutaredoxin-like protein | intracellular | 1.17.4.- | - | -
MNXR63987_i | H2O + dADP + an oxidized NrdH glutaredoxin-like protein <-> ADP + a reduced NrdH glutaredoxin-like protein | intracellular | 1.17.4.- | - | -
MNXR62119_i | CDP + an oxidized NrdH glutaredoxin-like protein <-> H2O + dCDP + a reduced NrdH glutaredoxin-like protein | intracellular | 1.17.4.- | - | -
MNXR63986_i | UDP + a reduced NrdH glutaredoxin-like protein <-> H2O + dUDP + an oxidized NrdH glutaredoxin-like protein | intracellular | 1.17.4.- | - | -
MNXR63891_i | 2-amino-3-hydroxybutanoic acid <-> glycine + acetaldehyde | intracellular | 4.1.2.5 | MetaCyc_GJV4_750_MONOMER | -
MNXR1047_i | 2 H2O + acetaldehyde <-> hydrogen peroxide + ethanol | intracellular | 1.11.1.6 | MetaCyc_GJV4_1043_MONOMER | -
fluoroacetaldehyde:L-threonine aldehydetransferase | 4-fluoro-L-threonine zwitterion + acetaldehyde <-> L-threonine zwitterion + fluoroacetaldehyde | intracellular | 2.2.1.8 | - | -
MNXR9193_i | a tRNA pseudouridine32 <-> a tRNA uridine32 | intracellular | 5.4.99.28 | MetaCyc_GJV4_112_MONOMER or MetaCyc_GJV4_791_MONOMER | -
MNXR22554_i | H(+) + urea + L-canaline <-> L-canavanine + H2O | intracellular | 3.5.3.1 | MetaCyc_GJV4_1102_MONOMER | -
MNXR9197_i | a 23S rRNA pseudouridine2457 <-> a 23S rRNA uridine2457 | intracellular | 5.4.99.20 | MetaCyc_GJV4_112_MONOMER or MetaCyc_GJV4_791_MONOMER | -
MNXR20180_i | crotonoyl-CoA(4-) + a reduced electron-transfer flavoprotein <-> an oxidized electron-transfer flavoprotein + butanoyl-CoA | intracellular | 1.3.8.1 | - | -
MNXR61623_i | acetoacetate + butanoyl-CoA <-> butyrate + acetoacetyl-CoA | intracellular | 2.8.3.9 | - | -
MNXR24544_i | a (R)-3-hydroxylignoceroyl-[acp] <-> a trans-tetracos-2-enoyl-[acp] + H2O | intracellular | 2.3.1.- | - | -
MNXR24494_i | a (R)-3-hydroxyarachidoyl-[acp] <-> a trans-eicos-2-enoyl-[acp] + H2O | intracellular | 2.3.1.- | - | -
ATP:protein phosphotransferase | ATP + protein polypeptide chain <-> a phosphoprotein + ADP | intracellular | 2.7.1.13, 2.7.11.1, 2.7.11.10, 2.7.11.11, 2.7.11.12, 2.7.11.13, 2.7.11.17, 2.7.11.21, 2.7.11.22, 2.7.11.24, 2.7.11.25, 2.7.11.30, 2.7.11.8, 2.7.11.9, 2.7.12.1, 2.7.12.2 | MetaCyc_GJV4_297_MONOMER or MetaCyc_GJV4_541_MONOMER | -
MNXR20822_i | a (R)-3-hydroxycerotoyl-[acp] <-> a trans-hexacos-2-enoyl-[acp] + H2O | intracellular | 2.3.1.- | - | -
MNXR20666_i | H2O + a protein-L-tyrosine phosphate <-> a [protein]-L-tyrosine + phosphate | intracellular | 3.1.3.48 | MetaCyc_GJV4_444_MONOMER or MetaCyc_GJV4_1155_MONOMER | -
BIOMASS_REACTION | glycine + L-tyrosine zwitterion + L-aspartate(1-) + L-lysinium(1+) + L-threonine zwitterion + L-isoleucine zwitterion + L-leucine zwitterion + L-valine zwitterion + L-argininium(1+) + L-asparagine zwitterion + glutamate(1-) + L-glutamine zwitterion + L-proline + L-histidine zwitterion + L-alanine zwitterion + L-serine + L-cysteine zwitterion + L-methionine zwitterion + L-phenylalanine + L-tryptophan zwitterion + AMP + GMP(3-) + CMP + UMP(2-) + dAMP + dGMP(2-) + dCMP(2-) + dTMP + glycogen + ATP -> ADP + phosphate + biomass | biomass | - | - | -
MNXR19827_i | polypeptide <-> 2 polypeptide | intracellular | 3.4.11.-, 3.4.11.2, 3.4.21.- | MetaCyc_GJV4_243_MONOMER or MetaCyc_GJV4_547_MONOMER or MetaCyc_GJV4_788_MONOMER or MetaCyc_GJV4_1332_MONOMER | -